Glyoxylate and dicarboxylate metabolism in Blautia producta ATCC 27340 = DSM 2950
Subsystem of 1121114.32 (emmamglass/ProbioticsAndWomensHealth), a genome-scale metabolic model of Blautia producta ATCC 27340 = DSM 2950. It holds 9 reactions and 26 genes.
The model file names no subsystems; reactions are grouped by the subsystem or pathway that their identifiers have in BiGG, VMH, KEGG or MetaCyc, so a group may be only a fragment of its pathway.
Gene identifiers with a prefix, such as gme:Gmet_2237, appear to be sequence matches in KEGG and can belong to other species.

reaction | equation | compartment | EC | gene rule | PMID
rxn16825_c: (2S)-ethylmalonyl-CoA epimerase | Ethylmalonyl-CoA <=> (2R)-ethylmalonyl-CoA | cytosol | 5.1.99.1 | gme:Gmet_2237 or bpro:PMF13cell1_00382 or bpro:PMF13cell1_00388 | -
rxn35247_c: Phosphoglycolate Phosphatase, Glyoxysomal | 2-Phosphoglycolate + H2O => Phosphate + Glycolate | cytosol | 3.1.3.18 | bpro:PMF13cell1_03294 or bpro:PMF13cell1_01798 or bpro:PMF13cell1_04523 or sagi:MSA_8460 or sage:EN72_04265 | -
rxn34231_c: (S)-2-Hydroxy-Acid Oxidase | O2 + Glycolate => H2O2 + Glyoxalate | cytosol | 1.1.3.15 | mta:Moth_2307 or bts:Btus_1991 | -
rxn34300_c: Glycolate dehydrogenase (NAD) | NAD + Glycolate <=> NADH + Glyoxalate + H+ | cytosol | 1.1.1.26, 1.1.1.29, 1.1.99.14 | bpro:PMF13cell1_00593 or bpro:PMF13cell1_02750 or bpro:PMF13cell1_01520 or thb:N186_09635 | -
rxn18964_c: 2-Keto-4-Hydroxyglutaric Aldolase | 4-Hydroxy-2-oxoglutarate <=> Pyruvate + Glyoxalate | cytosol | 4.1.3.16, 4.1.3.42 | bpro:PMF13cell1_04909 | -
rxn33328_c: Nad+ Oxidoreductase | NAD + Formate => NADH + CO2 | cytosol | 1.17.1.9, 1.2.1.2 | msu:MS0732 or pbc:CD58_16465 or tos:Theos_1375 or ccha:ELD05_11940 or amae:I876_05045 | -
rxn01015_c: Hydroxypyruvate Aldose-Ketose-Isomerase | Hydroxypyruvate <=> Tartronate semialdehyde | cytosol | 5.3.1.22 | ppsc:EHS13_05485 or bpro:PMF13cell1_02585 or bpro:PMF13cell1_02372 | -
rxn31381_c: CAT | 2 H2O2 => 2 H2O + O2 | cytosol | 1.11.1.21, 1.11.1.6 | rsa:RSal33209_0845 or bpro:PMF13cell1_04849 | -
rxn01305_c: 1,2-Ethanediol:Nad+ Oxidoreductase | 1,2-Ethanediol + NAD <=> NADH + H+ + Glycolaldehyde | cytosol | 1.1.1.77 | cnt:JT31_11925 | -

Genes: mta:Moth_2307, bts:Btus_1991, gme:Gmet_2237, bpro:PMF13cell1_00382, bpro:PMF13cell1_00388, bpro:PMF13cell1_00593, bpro:PMF13cell1_02750, bpro:PMF13cell1_01520, thb:N186_09635, bpro:PMF13cell1_03294, bpro:PMF13cell1_01798, bpro:PMF13cell1_04523, sagi:MSA_8460, sage:EN72_04265, msu:MS0732, pbc:CD58_16465, tos:Theos_1375, ccha:ELD05_11940, amae:I876_05045, ppsc:EHS13_05485, bpro:PMF13cell1_02585, bpro:PMF13cell1_02372, bpro:PMF13cell1_04909, rsa:RSal33209_0845, bpro:PMF13cell1_04849, cnt:JT31_11925